Sulfur metabolism in an organism or community that the file does not name
Subsystem of E. coli MG1655 (complicatedZ/CGP), a genome-scale metabolic model of an organism or community that the file does not name. It holds 4 reactions and 7 genes.
The model file names no subsystems; reactions are grouped by the subsystem or pathway that their identifiers have in BiGG, VMH, KEGG or MetaCyc, so a group may be only a fragment of its pathway.

reaction | equation | compartment | EC | gene rule | PMID
thiosulfate:cyanide sulfurtranserase | HCN + H2S2O3 ⇌ H+ + Sulfite + Thiocyanate | cytosol | 2.8.1.1 | JFOAJCFA_03597 or JFOAJCFA_01860 | -
hydrogen-sulfide:NADP+ oxidoreductase | 3 H2O + 3 NADP + H2S ⇌ 3 NADPH + 3 H+ + Sulfite | cytosol | 1.8.1.2, 1.8.2.2 | JFOAJCFA_02916 and JFOAJCFA_02915 | -
adenosine 3',5'-bisphosphate,sulfite:oxidized-thioredoxin oxidoreductase (3'-phosphoadenosine-5'-phosphosulfate -forming) | 3-phosphoadenylylsulfate + trdrd → Adenosine 3-5-bisphosphate + H+ + Sulfite + trdox | cytosol | 1.8.4.8 | JFOAJCFA_03973 or JFOAJCFA_02914 | -
FMNH2-dependent monooxygenase (methanesulfonate) | O2 + FMNH2 + methanesulfonate → H2O + FMN + Formaldehyde + H+ + Sulfite | cytosol | 1.14.14.34 | JFOAJCFA_00997 | -